One subsystem of AGORA2 Enterococcus faecium LCT EF128, a genome-scale metabolic model of Enterococcus faecium LCT EF128, version 2.01: 6 reactions and 8 genes.

reaction | equation | compartment | EC | gene rule | PMID
N-Acetyl-D-galactosaminyl-(N-acetylneuraminyl)-D-galactosyl-D-glucosylceramide Hydrolase | N-Acetyl-D-galactosaminyl-1,4-beta-N-acetylneuraminyl-2,3-alpha-D- galactosyl-1,4-beta-D-glucosylceramide + Water <-> N-acetylneuraminate + GA2 | cytosol | - | Y7G_RS0108275 or Y7G_RS0101570 or Y7G_RS0110210 or WP_002296776.1 or WP_002333210.1 or Y7G_RS0102970 | -
(N-Acetylneuraminyl)-D-galactosyl-D-glucosylceramide hydrolase | beta-D-Galactosyl-1,4-beta-D-glucosylceramide + N-acetylneuraminate <-> alpha-N-acetylneuraminosyl-(2->3)-beta-D-galactosyl-(1->4)-beta-D-glucosylceramide(1-) + Water | cytosol | - | WP_002296776.1 or WP_002333210.1 or Y7G_RS0102970 or Y7G_RS0108275 or Y7G_RS0101570 or Y7G_RS0110210 | -
beta-D-Galactosyl-1,4-beta-D-glucosylceramide galactohydrolase | beta-D-Galactosyl-1,4-beta-D-glucosylceramide + Water <-> D-Galactose + D-glucosyl-N-acylsphingosine | cytosol | - | E6A31_RS07475 [WP_002289516.1] | -
beta-D-Galactosyl-1,4-beta-D-glucosylceramide galactohydrolase | beta-D-Galactosyl-1,4-beta-D-glucosylceramide + Water <-> beta D-Galactose + D-glucosyl-N-acylsphingosine | cytosol | - | E6A31_RS07475 [WP_002289516.1] | -
Sialidase, Cytosol (Neu2) | N-acetylneuraminosyl-D-galactosyl-N-acetyl-D-galactosaminyl-(N-acetylneuraminosyl)-D-galactosyl-D-glucosylceramide dianion + Water -> N-acetylneuraminate + ganglioside GM1 | cytosol | - | Y7G_RS0102970 or WP_002296776.1 or WP_002333210.1 or Y7G_RS0101570 or Y7G_RS0110210 or Y7G_RS0108275 | -
Serine C-Palmitoyltransferase | proton + Palmitoyl-CoA (n-C16:0CoA) + L-serine -> (2S)-1-hydroxy-3-oxooctadecan-2-aminium + Carbon dioxide + Coenzyme A | cytosol | 2.3.1.50 | pflB [WP_002289265.1] | -

Genes: Y7G_RS0108275, Y7G_RS0101570, Y7G_RS0110210, WP_002296776.1, WP_002333210.1, Y7G_RS0102970, E6A31_RS07475, pflB

Subsystem: Sphingolipid metabolism